A KEGG organism pathway
Organism: Actinomarinicola tropica (Prokaryotes > Bacteria > Actinomycetota > Actinomarinicola) (part 3 of 6)
The steps and any description are KEGG's general ones. This genome's genes are matched to them by orthology.

[Reaction sequence 36 (genes listed for only part of it)]
Step 4: Crotonoyl-CoA <=> (2S)-Ethylmalonyl-CoA. Reaction R09291. No gene is listed for this step.
Step 5: (2S)-Ethylmalonyl-CoA <=> (2R)-Ethylmalonyl-CoA (R09979, EC 5.1.99.1). Catalysed by methylmalonyl-CoA/ethylmalonyl-CoA epimerase: mce (GH723_16620).
Step 6: (2R)-Ethylmalonyl-CoA <=> (2S)-Methylsuccinyl-CoA (R09292, EC 5.4.99.63). Catalysed by ethylmalonyl-CoA mutase: GH723_16475.
Step 7: (2S)-Methylsuccinyl-CoA <=> 2-Methylfumaryl-CoA. (2S)-Methylsuccinyl-CoA + Electron-transferring flavoprotein <=> 2-Methylfumaryl-CoA + Reduced electron-transferring flavoprotein (R09293, EC 1.3.8.12). Catalysed by (2S)-methylsuccinyl-CoA dehydrogenase: GH723_12935.
Step 8: 2-Methylfumaryl-CoA <=> L-erythro-3-Methylmalyl-CoA. L-erythro-3-Methylmalyl-CoA <=> 2-Methylfumaryl-CoA + H2O (R05076, EC 4.2.1.148). Catalysed by 2-methylfumaryl-CoA hydratase: GH723_14180.
Step 9: L-erythro-3-Methylmalyl-CoA <=> Propanoyl-CoA + Glyoxylate. Propanoyl-CoA + Glyoxylate <=> L-erythro-3-Methylmalyl-CoA (R00934, EC 4.1.3.24). Catalysed by malyl-CoA/(S)-citramalyl-CoA lyase: GH723_12970.
Step 10: Glyoxylate <=> L-Malyl-CoA. L-Malyl-CoA <=> Acetyl-CoA + Glyoxylate (R00473, EC 4.1.3.24). Catalysed by malyl-CoA/(S)-citramalyl-CoA lyase: GH723_12970.
Step 11: L-Malyl-CoA <=> (S)-Malate. Reaction R10612. No gene is listed for this step.
Step 12: From the product of step 9: Propanoyl-CoA <=> (S)-Methylmalonyl-CoA. ATP + Propanoyl-CoA + HCO3- <=> ADP + Orthophosphate + (S)-Methylmalonyl-CoA (R01859, EC 6.4.1.3). Catalysed by acetyl-CoA/propionyl-CoA/long-chain acyl-CoA carboxylase, biotin carboxylase, biotin carboxyl carrier protein: GH723_12385.
Step 13: (S)-Methylmalonyl-CoA <=> (R)-Methylmalonyl-CoA. (R)-Methylmalonyl-CoA <=> (S)-Methylmalonyl-CoA (R02765, EC 5.1.99.1). Catalysed by methylmalonyl-CoA/ethylmalonyl-CoA epimerase: mce.
Step 14: (R)-Methylmalonyl-CoA <=> Succinyl-CoA (R00833, EC 5.4.99.2). Catalysed by methylmalonyl-CoA mutase: scpA (GH723_12415); methylmalonyl-CoA mutase, N-terminal domain: GH723_17345; methylmalonyl-CoA mutase, C-terminal domain: GH723_17340.

[Reaction sequence 37 (genes listed for only part of it)]
Step 1: GTP <=> Formamidopyrimidine nucleoside triphosphate. GTP + H2O <=> Formamidopyrimidine nucleoside triphosphate (R00428, EC 3.5.4.16). Catalysed by GTP cyclohydrolase IA: folE (GH723_08400).
Step 2: Formamidopyrimidine nucleoside triphosphate <=> 2,5-Diaminopyrimidine nucleoside triphosphate. Formamidopyrimidine nucleoside triphosphate + H2O <=> 2,5-Diaminopyrimidine nucleoside triphosphate + Formate (R05046, EC 3.5.4.16). Catalysed by GTP cyclohydrolase IA: folE.
Step 3: 2,5-Diaminopyrimidine nucleoside triphosphate <=> 2,5-Diamino-6-(5'-triphosphoryl-3',4'-trihydroxy-2'-oxopentyl)-amino-4-oxopyrimidine (R05048, EC 3.5.4.16). Catalysed by GTP cyclohydrolase IA: folE.
Step 4: 2,5-Diamino-6-(5'-triphosphoryl-3',4'-trihydroxy-2'-oxopentyl)-amino-4-oxopyrimidine <=> 7,8-Dihydroneopterin 3'-triphosphate. 7,8-Dihydroneopterin 3'-triphosphate + H2O <=> 2,5-Diamino-6-(5'-triphosphoryl-3',4'-trihydroxy-2'-oxopentyl)-amino-4-oxopyrimidine (R04639, EC 3.5.4.16). Catalysed by GTP cyclohydrolase IA: folE.
Step 5: 7,8-Dihydroneopterin 3'-triphosphate <=> Dihydroneopterin phosphate. Reaction R04638. No gene is listed for this step.
Step 6: Dihydroneopterin phosphate <=> 7,8-Dihydroneopterin. Reaction R04621. No gene is listed for this step.
Step 7: 7,8-Dihydroneopterin <=> 6-(Hydroxymethyl)-7,8-dihydropterin. 7,8-Dihydroneopterin <=> Glycolaldehyde + 6-(Hydroxymethyl)-7,8-dihydropterin (R03504, EC 4.1.2.25). Catalysed by 7,8-dihydroneopterin aldolase/epimerase/oxygenase: folB (GH723_16080).
Step 8: 6-(Hydroxymethyl)-7,8-dihydropterin <=> 6-Hydroxymethyl-7,8-dihydropterin diphosphate. ATP + 6-(Hydroxymethyl)-7,8-dihydropterin <=> AMP + 6-Hydroxymethyl-7,8-dihydropterin diphosphate (R03503, EC 2.7.6.3). Catalysed by 2-amino-4-hydroxy-6-hydroxymethyldihydropteridine diphosphokinase: folK (GH723_16075).
Step 9: From the product of step 7: 6-(Hydroxymethyl)-7,8-dihydropterin <=> Dihydropteroate. 6-(Hydroxymethyl)-7,8-dihydropterin + 4-Aminobenzoate <=> Dihydropteroate + H2O (R03066, EC 2.5.1.15). Catalysed by dihydropteroate synthase: folP (GH723_11515), folP (GH723_16090).
Step 10: From the product of step 8: 6-Hydroxymethyl-7,8-dihydropterin diphosphate <=> Dihydropteroate. 6-Hydroxymethyl-7,8-dihydropterin diphosphate + 4-Aminobenzoate <=> Diphosphate + Dihydropteroate (R03067, EC 2.5.1.15). Catalysed by dihydropteroate synthase: folP.
Step 11: Dihydropteroate <=> Dihydrofolate. ATP + Dihydropteroate + L-Glutamate <=> ADP + Orthophosphate + Dihydrofolate (R02237, EC 6.3.2.12, 6.3.2.17). Catalysed by dihydrofolate synthase / folylpolyglutamate synthase: GH723_11720.
Step 12: Dihydrofolate <=> Tetrahydrofolate. Reaction R00936 or R00939. No gene is listed for this step.

[Reaction sequence 38 (genes listed for only part of it)]
Step 1: L-Glutamate <=> L-Glutamyl-tRNA(Glu). tRNA(Glu) + L-Glutamate + ATP <=> L-Glutamyl-tRNA(Glu) + Diphosphate + AMP (R05578, EC 6.1.1.17). Catalysed by glutamyl-tRNA synthetase: GH723_06015, GH723_13505.
Step 2: L-Glutamyl-tRNA(Glu) <=> (S)-4-Amino-5-oxopentanoate. Reaction R04109 (GH723_00940), as in step 1 of reaction sequence 11.
Step 3: (S)-4-Amino-5-oxopentanoate <=> 5-Aminolevulinate. Reaction R02272 (hemL), as in step 2 of reaction sequence 11.
Step 4: 5-Aminolevulinate <=> Porphobilinogen. Reaction R00036 (hemB), as in step 3 of reaction sequence 11.
Step 5: Porphobilinogen <=> Hydroxymethylbilane. Reaction R00084 (hemC), as in step 4 of reaction sequence 11.
Step 6: Hydroxymethylbilane <=> Uroporphyrinogen III. Reaction R03165 (GH723_00950, GH723_15550), as in step 5 of reaction sequence 11.
Step 7: Uroporphyrinogen III <=> Coproporphyrinogen III. Reaction R03197 (hemE), as in step 6 of reaction sequence 11.
Step 8: Coproporphyrinogen III <=> Protoporphyrinogen IX. Reaction R03220 or R06895. No gene is listed for this step.
Step 9: Protoporphyrinogen IX <=> Protoporphyrin. Protoporphyrinogen IX + 3 Oxygen <=> Protoporphyrin + 3 Hydrogen peroxide (R03222, EC 1.3.3.4). Catalysed by protoporphyrinogen/coproporphyrinogen III oxidase: hemG.
Step 10: Protoporphyrin <=> Heme. Protoporphyrin + Fe2+ <=> Heme + 2 H+ (R00310, EC 4.98.1.1). Catalysed by protoporphyrin/coproporphyrin ferrochelatase: GH723_14325.

[Reaction sequence 39 (genes listed for only part of it)]
Step 1: GTP <=> 2,5-Diamino-6-(5-phospho-D-ribosylamino)pyrimidin-4(3H)-one. GTP + 4 H2O <=> Formate + 2,5-Diamino-6-(5-phospho-D-ribosylamino)pyrimidin-4(3H)-one + 2 Orthophosphate (R00425, EC 3.5.4.25). Catalysed by 3,4-dihydroxy 2-butanone 4-phosphate synthase / GTP cyclohydrolase II: GH723_08835.
Step 2: 2,5-Diamino-6-(5-phospho-D-ribosylamino)pyrimidin-4(3H)-one <=> 5-Amino-6-(5'-phosphoribosylamino)uracil. 2,5-Diamino-6-(5-phospho-D-ribosylamino)pyrimidin-4(3H)-one + H2O <=> 5-Amino-6-(5'-phosphoribosylamino)uracil + Ammonia (R03459, EC 3.5.4.26). Catalysed by diaminohydroxyphosphoribosylaminopyrimidine deaminase / 5-amino-6-(5-phosphoribosylamino)uracil reductase: ribD (GH723_08830).
Step 3: 5-Amino-6-(5'-phosphoribosylamino)uracil <=> 5-Amino-6-(5'-phospho-D-ribitylamino)uracil. 5-Amino-6-(5'-phospho-D-ribitylamino)uracil + NADP+ <=> 5-Amino-6-(5'-phosphoribosylamino)uracil + NADPH + H+ (R03458, EC 1.1.1.193). Catalysed by diaminohydroxyphosphoribosylaminopyrimidine deaminase / 5-amino-6-(5-phosphoribosylamino)uracil reductase: ribD.
Step 4: 5-Amino-6-(5'-phospho-D-ribitylamino)uracil <=> 5-Amino-6-(1-D-ribitylamino)uracil. Reaction R07280. No gene is listed for this step.
Step 5: New starting compound: D-Ribulose 5-phosphate <=> L-3,4-Dihydroxybutan-2-one 4-phosphate. D-Ribulose 5-phosphate <=> L-3,4-Dihydroxybutan-2-one 4-phosphate + Formate (R07281, EC 4.1.99.12). Catalysed by 3,4-dihydroxy 2-butanone 4-phosphate synthase / GTP cyclohydrolase II: GH723_08835.
Step 6: 5-Amino-6-(1-D-ribitylamino)uracil + L-3,4-Dihydroxybutan-2-one 4-phosphate <=> 6,7-Dimethyl-8-(D-ribityl)lumazine. 5-Amino-6-(1-D-ribitylamino)uracil + L-3,4-Dihydroxybutan-2-one 4-phosphate <=> 6,7-Dimethyl-8-(D-ribityl)lumazine + 2 H2O + Orthophosphate (R04457, EC 2.5.1.78). Catalysed by 6,7-dimethyl-8-ribityllumazine synthase: GH723_08840.
Step 7: 6,7-Dimethyl-8-(D-ribityl)lumazine <=> Riboflavin. 2 6,7-Dimethyl-8-(D-ribityl)lumazine <=> Riboflavin + 5-Amino-6-(1-D-ribitylamino)uracil (R00066, EC 2.5.1.9). Catalysed by riboflavin synthase: GH723_07070.
Step 8: Riboflavin <=> FMN. ATP + Riboflavin <=> ADP + FMN (R00549, EC 2.7.1.26). Catalysed by riboflavin kinase / FMN adenylyltransferase: GH723_07005.
Step 9: FMN <=> FAD. ATP + FMN <=> Diphosphate + FAD (R00161, EC 2.7.7.2). Catalysed by riboflavin kinase / FMN adenylyltransferase: GH723_07005.

[Reaction sequence 40]
Step 1: ADP <=> dADP. dADP + Thioredoxin disulfide + H2O <=> Thioredoxin + ADP (R02017, EC 1.17.4.1). Catalysed by ribonucleoside-diphosphate reductase alpha chain: GH723_07350.
Step 2: dADP <=> dATP. ATP + dADP <=> ADP + dATP (R01137, EC 2.7.4.6). Catalysed by nucleoside-diphosphate kinase: GH723_11715.
Step 3: New starting compound: GDP <=> dGDP. dGDP + Thioredoxin disulfide + H2O <=> GDP + Thioredoxin (R02019, EC 1.17.4.1). Catalysed by ribonucleoside-diphosphate reductase alpha chain: GH723_07350.
Step 4: dGDP <=> dGTP. ATP + dGDP <=> ADP + dGTP (R01857, EC 2.7.4.6). Catalysed by nucleoside-diphosphate kinase: GH723_11715.
Step 5: New starting compound: CDP <=> dCDP. dCDP + Thioredoxin disulfide + H2O <=> Thioredoxin + CDP (R02024, EC 1.17.4.1). Catalysed by ribonucleoside-diphosphate reductase alpha chain: GH723_07350.
Step 6: dCDP <=> dCTP. ATP + dCDP <=> ADP + dCTP (R02326, EC 2.7.4.6). Catalysed by nucleoside-diphosphate kinase: GH723_11715.
Step 7: New starting compound: UDP <=> dUDP. dUDP + Thioredoxin disulfide + H2O <=> Thioredoxin + UDP (R02018, EC 1.17.4.1). Catalysed by ribonucleoside-diphosphate reductase alpha chain: GH723_07350.
Step 8: dUDP <=> dUTP. ATP + dUDP <=> ADP + dUTP (R02331, EC 2.7.4.6). Catalysed by nucleoside-diphosphate kinase: GH723_11715.

[Reaction sequence 41 (genes listed for only part of it)]
Step 1: Chorismate <=> Isochorismate (R01717, EC 5.4.4.2). Catalysed by menaquinone-specific isochorismate synthase: GH723_10665.
Step 2: Isochorismate <=> 2-Succinyl-5-enolpyruvyl-6-hydroxy-3-cyclohexene-1-carboxylate. Isochorismate + 2-Oxoglutarate <=> 2-Succinyl-5-enolpyruvyl-6-hydroxy-3-cyclohexene-1-carboxylate + CO2 (R08165, EC 2.2.1.9). Catalysed by 2-succinyl-5-enolpyruvyl-6-hydroxy-3-cyclohexene-1-carboxylate synthase: menD (GH723_10670).
Step 3: 2-Succinyl-5-enolpyruvyl-6-hydroxy-3-cyclohexene-1-carboxylate <=> (1R,6R)-6-Hydroxy-2-succinylcyclohexa-2,4-diene-1-carboxylate. 2-Succinyl-5-enolpyruvyl-6-hydroxy-3-cyclohexene-1-carboxylate <=> (1R,6R)-6-Hydroxy-2-succinylcyclohexa-2,4-diene-1-carboxylate + Pyruvate (R08166, EC 4.2.99.20). Catalysed by 2-succinyl-6-hydroxy-2,4-cyclohexadiene-1-carboxylate synthase: GH723_10675.
Step 4: (1R,6R)-6-Hydroxy-2-succinylcyclohexa-2,4-diene-1-carboxylate <=> 2-Succinylbenzoate. 2-Succinylbenzoate + H2O <=> (1R,6R)-6-Hydroxy-2-succinylcyclohexa-2,4-diene-1-carboxylate (R04031, EC 4.2.1.113). Catalysed by o-succinylbenzoate synthase: menC (GH723_10870).
Step 5: 2-Succinylbenzoate <=> 2-Succinylbenzoyl-CoA. ATP + 2-Succinylbenzoate + CoA <=> AMP + Diphosphate + 2-Succinylbenzoyl-CoA (R04030, EC 6.2.1.26). Catalysed by o-succinylbenzoate---CoA ligase: GH723_10685.
Step 6: 2-Succinylbenzoyl-CoA <=> 1,4-Dihydroxy-2-naphthoyl-CoA. 2-Succinylbenzoyl-CoA <=> 1,4-Dihydroxy-2-naphthoyl-CoA + H2O (R07263, EC 4.1.3.36). Catalysed by naphthoate synthase: GH723_11755.
Step 7: 1,4-Dihydroxy-2-naphthoyl-CoA <=> 1,4-Dihydroxy-2-naphthoate. Reaction R07262. No gene is listed for this step.
Step 8: 1,4-Dihydroxy-2-naphthoate + all-trans-Polyprenyl diphosphate <=> Demethylmenaquinol. all-trans-Polyprenyl diphosphate + 1,4-Dihydroxy-2-naphthoate <=> Demethylmenaquinol + Diphosphate + CO2 (R10757, EC 2.5.1.74). Catalysed by 1,4-dihydroxy-2-naphthoate polyprenyltransferase: GH723_10680.
Step 9: Demethylmenaquinol <=> Menaquinol. Demethylmenaquinol + S-Adenosyl-L-methionine <=> Menaquinol + S-Adenosyl-L-homocysteine (R09736, EC 2.1.1.163). Catalysed by demethylmenaquinone methyltransferase / 2-methoxy-6-polyprenyl-1,4-benzoquinol methylase: GH723_10660.

[Reaction sequence 42 (genes listed for only part of it)]
Step 1: L-Aspartate <=> 4-Phospho-L-aspartate. Reaction R00480 (GH723_16420), as in step 1 of reaction sequence 9.
Step 2: 4-Phospho-L-aspartate <=> L-Aspartate 4-semialdehyde. Reaction R02291 (GH723_16415), as in step 2 of reaction sequence 9.
Step 3: L-Aspartate 4-semialdehyde <=> L-Homoserine. Reaction R01773 (GH723_05375), as in step 3 of reaction sequence 14. Alternatively: Reaction R01775 (GH723_05375), as in step 3 of reaction sequence 14.
Step 4: L-Homoserine <=> O-Succinyl-L-homoserine. Succinyl-CoA + L-Homoserine <=> CoA + O-Succinyl-L-homoserine (R01777, EC 2.3.1.46). Catalysed by homoserine O-acetyltransferase/O-succinyltransferase: GH723_08075.
Step 5: O-Succinyl-L-homoserine <=> L-Cystathionine. O-Succinyl-L-homoserine + L-Cysteine <=> L-Cystathionine + Succinate (R03260, EC 2.5.1.48). Catalysed by cystathionine gamma-synthase: GH723_10030, GH723_15660.
Step 6: From the product of step 3: L-Homoserine <=> O-Phospho-L-homoserine. Reaction R01771 (thrH), as in step 4 of reaction sequence 14.
Step 7: O-Phospho-L-homoserine <=> L-Cystathionine. Reaction R13363. No gene is listed for this step.
Step 8: L-Cystathionine <=> L-Homocysteine. Reaction R01286. No gene is listed for this step.
Step 9: L-Homocysteine <=> L-Methionine. 5-Methyltetrahydrofolate + L-Homocysteine <=> Tetrahydrofolate + L-Methionine (R00946, EC 2.1.1.13). Catalysed by 5-methyltetrahydrofolate--homocysteine methyltransferase: metH (GH723_12590).

[Reaction sequence 43 (genes listed for only part of it)]
Step 1: D-Glyceraldehyde 3-phosphate + Pyruvate <=> 1-Deoxy-D-xylulose 5-phosphate. Pyruvate + D-Glyceraldehyde 3-phosphate <=> 1-Deoxy-D-xylulose 5-phosphate + CO2 (R05636, EC 2.2.1.7). Catalysed by 1-deoxy-D-xylulose-5-phosphate synthase: dxs (GH723_13945).
Step 2: 1-Deoxy-D-xylulose 5-phosphate <=> 2-C-Methyl-D-erythritol 4-phosphate. 2-C-Methyl-D-erythritol 4-phosphate + NADP+ <=> 1-Deoxy-D-xylulose 5-phosphate + NADPH + H+ (R05688, EC 1.1.1.267). Catalysed by 1-deoxy-D-xylulose-5-phosphate reductoisomerase: GH723_06945.
Step 3: 2-C-Methyl-D-erythritol 4-phosphate <=> 4-(Cytidine 5'-diphospho)-2-C-methyl-D-erythritol. 2-C-Methyl-D-erythritol 4-phosphate + CTP <=> 4-(Cytidine 5'-diphospho)-2-C-methyl-D-erythritol + Diphosphate (R05633, EC 2.7.7.60). Catalysed by 2-C-methyl-D-erythritol 4-phosphate cytidylyltransferase: GH723_11055.
Step 4: 4-(Cytidine 5'-diphospho)-2-C-methyl-D-erythritol <=> 2-Phospho-4-(cytidine 5'-diphospho)-2-C-methyl-D-erythritol. 4-(Cytidine 5'-diphospho)-2-C-methyl-D-erythritol + ATP <=> 2-Phospho-4-(cytidine 5'-diphospho)-2-C-methyl-D-erythritol + ADP (R05634, EC 2.7.1.148). Catalysed by 4-diphosphocytidyl-2-C-methyl-D-erythritol kinase: GH723_13400.
Step 5: 2-Phospho-4-(cytidine 5'-diphospho)-2-C-methyl-D-erythritol <=> 2-C-Methyl-D-erythritol 2,4-cyclodiphosphate. 2-Phospho-4-(cytidine 5'-diphospho)-2-C-methyl-D-erythritol <=> 2-C-Methyl-D-erythritol 2,4-cyclodiphosphate + CMP (R05637, EC 4.6.1.12). Catalysed by 2-C-methyl-D-erythritol 2,4-cyclodiphosphate synthase: GH723_15950.
Step 6: 2-C-Methyl-D-erythritol 2,4-cyclodiphosphate <=> 1-Hydroxy-2-methyl-2-butenyl 4-diphosphate. 2-C-Methyl-D-erythritol 2,4-cyclodiphosphate + 2 Reduced ferredoxin <=> 1-Hydroxy-2-methyl-2-butenyl 4-diphosphate + H2O + 2 Oxidized ferredoxin (R08689, EC 1.17.7.1). Catalysed by (E)-4-hydroxy-3-methylbut-2-enyl-diphosphate synthase: ispG (GH723_06955). Alternatively: 1-Hydroxy-2-methyl-2-butenyl 4-diphosphate + H2O + Oxidized flavodoxin <=> 2-C-Methyl-D-erythritol 2,4-cyclodiphosphate + Reduced flavodoxin (R10859, EC 1.17.7.3). Catalysed by (E)-4-hydroxy-3-methylbut-2-enyl-diphosphate synthase: ispG.
Step 7: 1-Hydroxy-2-methyl-2-butenyl 4-diphosphate <=> Isopentenyl diphosphate. 1-Hydroxy-2-methyl-2-butenyl 4-diphosphate + 2 Reduced ferredoxin + 2 H+ <=> Isopentenyl diphosphate + 2 Oxidized ferredoxin + H2O (R05884, EC 1.17.7.4). Catalysed by 4-hydroxy-3-methylbut-2-en-1-yl diphosphate reductase: ispH (GH723_09150).
Step 8: Isopentenyl diphosphate <=> Dimethylallyl diphosphate. Reaction R01123. No gene is listed for this step.

[Reaction sequence 44 (genes listed for only part of it)]
Step 1: Glycine <=> L-Serine. 5,10-Methylenetetrahydrofolate + Glycine + H2O <=> Tetrahydrofolate + L-Serine (R00945, EC 2.1.2.1). Catalysed by glycine hydroxymethyltransferase: GH723_05440.
Step 2: L-Serine <=> Hydroxypyruvate. L-Serine + Glyoxylate <=> Hydroxypyruvate + Glycine (R00588, EC 2.6.1.45). Catalysed by alanine-glyoxylate transaminase / serine-glyoxylate transaminase / serine-pyruvate transaminase: GH723_13145.
Step 3: Hydroxypyruvate <=> D-Glycerate. Reaction R01388. No gene is listed for this step.
Step 4: D-Glycerate <=> 2-Phospho-D-glycerate. D-Glycerate + ATP <=> 2-Phospho-D-glycerate + ADP (R08572, EC 2.7.1.165). Catalysed by glycerate 2-kinase: GH723_15890.
Step 5: 2-Phospho-D-glycerate <=> Phosphoenolpyruvate. Reaction R00658 (GH723_13205), as in step 9 of reaction sequence 6.
Step 6: Phosphoenolpyruvate <=> Oxaloacetate. Reaction R00345 (GH723_03870), as in step 3 of reaction sequence 35.
Step 7: Oxaloacetate <=> (S)-Malate. Reaction R00342 (GH723_01815), as in step 10 of reaction sequence 2.
Step 8: (S)-Malate <=> L-Malyl-CoA. Reaction R01256. No gene is listed for this step.
Step 9: L-Malyl-CoA <=> Glyoxylate. Reaction R00473 (GH723_12970), as in step 10 of reaction sequence 36.
Step 10: Glyoxylate <=> Glycine. Reaction R00588 (GH723_13145), as in step 2 of reaction sequence 44.

[Reaction sequence 45]
Step 1: L-Glutamine <=> Carbamoyl phosphate. 2 ATP + L-Glutamine + HCO3- + H2O <=> 2 ADP + Orthophosphate + L-Glutamate + Carbamoyl phosphate (R00575, EC 6.3.5.5). Catalysed by carbamoyl-phosphate synthase large subunit: carB (GH723_08750); carbamoyl-phosphate synthase small subunit: carA (GH723_08745).
Step 2: Carbamoyl phosphate <=> N-Carbamoyl-L-aspartate. Carbamoyl phosphate + L-Aspartate <=> Orthophosphate + N-Carbamoyl-L-aspartate (R01397, EC 2.1.3.2). Catalysed by aspartate carbamoyltransferase catalytic subunit: GH723_08735.
Step 3: N-Carbamoyl-L-aspartate <=> (S)-Dihydroorotate. (S)-Dihydroorotate + H2O <=> N-Carbamoyl-L-aspartate (R01993, EC 3.5.2.3). Catalysed by dihydroorotase: GH723_08740.
Step 4: (S)-Dihydroorotate <=> Orotate. (S)-Dihydroorotate + Fumarate <=> Orotate + Succinate (R01867, EC 1.3.98.1). Catalysed by dihydroorotate dehydrogenase (fumarate): GH723_11475. Alternatively: (S)-Dihydroorotate + NAD+ <=> Orotate + H+ + NADH (R01869, EC 1.3.1.14). Catalysed by dihydroorotate dehydrogenase (NAD+) catalytic subunit: GH723_08755.
Step 5: Orotate + 5-Phospho-alpha-D-ribose 1-diphosphate <=> Orotidine 5'-phosphate. Orotidine 5'-phosphate + Diphosphate <=> Orotate + 5-Phospho-alpha-D-ribose 1-diphosphate (R01870, EC 2.4.2.10). Catalysed by orotate phosphoribosyltransferase: pyrE (GH723_17555).
Step 6: Orotidine 5'-phosphate <=> UMP. Orotidine 5'-phosphate <=> UMP + CO2 (R00965, EC 4.1.1.23). Catalysed by orotidine-5'-phosphate decarboxylase: pyrF (GH723_08760).

[Reaction sequence 46 (genes listed for only part of it)]
Step 1: D-Ribulose 1,5-bisphosphate <=> 2-Phosphoglycolate + 3-Phospho-D-glycerate. Reaction R03140. No gene is listed for this step.
Step 2: 2-Phosphoglycolate <=> Glycolate. 2-Phosphoglycolate + H2O <=> Glycolate + Orthophosphate (R01334, EC 3.1.3.18). Catalysed by phosphoglycolate phosphatase: GH723_16095.
Step 3: Glycolate + Oxygen <=> Glyoxylate + Hydrogen peroxide (R00475, EC 1.1.3.15). Catalysed by glycolate dehydrogenase FAD-linked subunit: GH723_00480, GH723_03470.
Step 4: Hydrogen peroxide => Oxygen. 2 Hydrogen peroxide <=> Oxygen + 2 H2O (R00009, EC 1.11.1.6). Catalysed by catalase: GH723_03840.
Step 5: From the product of step 3: Glyoxylate + L-Glutamate <=> 2-Oxoglutarate + Glycine. Glycine + 2-Oxoglutarate <=> Glyoxylate + L-Glutamate (R00372, EC 2.6.1.44, 2.6.1.-). Catalysed by alanine-glyoxylate transaminase / serine-glyoxylate transaminase / serine-pyruvate transaminase: GH723_13145; 2-aminoadipate transaminase: GH723_14260.
Alternative to step 5: Glyoxylate <=> Glycine. L-Alanine + Glyoxylate <=> Pyruvate + Glycine (R00369, EC 2.6.1.44, 2.6.1.-). Catalysed by alanine-glyoxylate transaminase / serine-glyoxylate transaminase / serine-pyruvate transaminase: GH723_13145; 2-aminoadipate transaminase: GH723_14260.
Step 6: Glycine <=> L-Serine. Reaction R00945 (GH723_05440), as in step 1 of reaction sequence 44.
Step 7: L-Serine + Glyoxylate <=> Hydroxypyruvate + Glycine. Reaction R00588 (GH723_13145), as in step 2 of reaction sequence 44.
Step 8: Hydroxypyruvate <=> D-Glycerate. Reaction R01388 or R01392. No gene is listed for this step.
Step 9: D-Glycerate <=> 3-Phospho-D-glycerate. Reaction R01514. No gene is listed for this step.
Step 10: From the product of step 7: Glycine <=> Ammonia. Reaction R01221 (gcvP, lpdA, gcvT, gcvH), as in step 4 of reaction sequence 24.

[Reaction sequence 47 (genes listed for only part of it)]
Step 1: Phosphoenolpyruvate + D-Erythrose 4-phosphate <=> 2-Dehydro-3-deoxy-D-arabino-heptonate 7-phosphate. Phosphoenolpyruvate + D-Erythrose 4-phosphate + H2O <=> 2-Dehydro-3-deoxy-D-arabino-heptonate 7-phosphate + Orthophosphate (R01826, EC 2.5.1.54). Catalysed by 3-deoxy-7-phosphoheptulonate synthase: GH723_11600.
Step 2: 2-Dehydro-3-deoxy-D-arabino-heptonate 7-phosphate <=> 3-Dehydroquinate. Reaction R03083. No gene is listed for this step.
Step 3: 3-Dehydroquinate <=> 3-Dehydroshikimate. 3-Dehydroquinate <=> 3-Dehydroshikimate + H2O (R03084, EC 4.2.1.10). Catalysed by 3-dehydroquinate dehydratase II: GH723_08710.
Step 4: 3-Dehydroshikimate <=> Shikimate. Shikimate + NADP+ <=> 3-Dehydroshikimate + NADPH + H+ (R02413, EC 1.1.1.25). Catalysed by shikimate dehydrogenase: aroE (GH723_08685).
Step 5: Shikimate <=> Shikimate 3-phosphate. ATP + Shikimate <=> ADP + Shikimate 3-phosphate (R02412, EC 2.7.1.71). Catalysed by shikimate kinase: GH723_08700, GH723_11845.
Step 6: Shikimate 3-phosphate <=> 5-O-(1-Carboxyvinyl)-3-phosphoshikimate. Phosphoenolpyruvate + Shikimate 3-phosphate <=> Orthophosphate + 5-O-(1-Carboxyvinyl)-3-phosphoshikimate (R03460, EC 2.5.1.19). Catalysed by 3-phosphoshikimate 1-carboxyvinyltransferase: aroA (GH723_09115).
Step 7: 5-O-(1-Carboxyvinyl)-3-phosphoshikimate <=> Chorismate. 5-O-(1-Carboxyvinyl)-3-phosphoshikimate <=> Chorismate + Orthophosphate (R01714, EC 4.2.3.5). Catalysed by chorismate synthase: aroC (GH723_15065).

[Reaction sequence 48 (genes listed for only part of it)]
Step 1: L-Leucine <=> 4-Methyl-2-oxopentanoate. L-Leucine + 2-Oxoglutarate <=> 4-Methyl-2-oxopentanoate + L-Glutamate (R01090, EC 2.6.1.42). Catalysed by branched-chain amino acid aminotransferase: GH723_06000, GH723_12375.
Step 2: 4-Methyl-2-oxopentanoate + Enzyme N6-(lipoyl)lysine => [Dihydrolipoyllysine-residue (2-methylpropanoyl)transferase] S-(3-methylbutanoyl)dihydrolipoyllysine. 4-Methyl-2-oxopentanoate + Thiamin diphosphate <=> 3-Methyl-1-hydroxybutyl-ThPP + CO2 (R07601, EC 1.2.4.4). Catalysed by 2-oxoisovalerate dehydrogenase E1 component subunit alpha: pdhA (GH723_03800); 2-oxoisovalerate dehydrogenase E1 component subunit beta: GH723_03795. Then: 3-Methyl-1-hydroxybutyl-ThPP + Enzyme N6-(lipoyl)lysine <=> [Dihydrolipoyllysine-residue (2-methylpropanoyl)transferase] S-(3-methylbutanoyl)dihydrolipoyllysine + Thiamin diphosphate (R07602, EC 1.2.4.4). Catalysed by 2-oxoisovalerate dehydrogenase E1 component subunit alpha: pdhA; 2-oxoisovalerate dehydrogenase E1 component subunit beta: GH723_03795.
Step 3: [Dihydrolipoyllysine-residue (2-methylpropanoyl)transferase] S-(3-methylbutanoyl)dihydrolipoyllysine <=> 3-Methylbutanoyl-CoA + Enzyme N6-(dihydrolipoyl)lysine. 3-Methylbutanoyl-CoA + Enzyme N6-(dihydrolipoyl)lysine <=> CoA + [Dihydrolipoyllysine-residue (2-methylpropanoyl)transferase] S-(3-methylbutanoyl)dihydrolipoyllysine (R04097, EC 2.3.1.168). Catalysed by 2-oxoisovalerate dehydrogenase E2 component (dihydrolipoyl transacylase): GH723_03790.
Step 4: Enzyme N6-(dihydrolipoyl)lysine <=> Enzyme N6-(lipoyl)lysine. Reaction R07618 (lpdA), as in step 6 of reaction sequence 2.
Step 5: From the product of step 3: 3-Methylbutanoyl-CoA <=> 3-Methylcrotonyl-CoA. 3-Methylbutanoyl-CoA + FAD <=> 3-Methylcrotonyl-CoA + FADH2 (R04095, EC 1.3.8.7). Catalysed by acyl-CoA dehydrogenase: GH723_06125, GH723_10655, GH723_15940, GH723_16970.
Step 6: 3-Methylcrotonyl-CoA <=> 3-Methylglutaconyl-CoA. Reaction R04138. No gene is listed for this step.
Step 7: 3-Methylglutaconyl-CoA <=> (S)-3-Hydroxy-3-methylglutaryl-CoA. Reaction R02085. No gene is listed for this step.
Step 8: (S)-3-Hydroxy-3-methylglutaryl-CoA <=> Acetoacetate. Reaction R01360. No gene is listed for this step.

[Reaction sequence 49]
Step 1: 5-Amino-6-(1-D-ribitylamino)uracil <=> 5-Amino-5-(4-hydroxybenzyl)-6-(D-ribitylimino)-5,6-dihydrouracil. 5-Amino-6-(1-D-ribitylamino)uracil + L-Tyrosine + S-Adenosyl-L-methionine <=> 5-Amino-5-(4-hydroxybenzyl)-6-(D-ribitylimino)-5,6-dihydrouracil + Iminoglycine + L-Methionine + 5'-Deoxyadenosine (R12161, EC 2.5.1.147). Catalysed by FO synthase: cofH (GH723_13920).
Step 2: 5-Amino-5-(4-hydroxybenzyl)-6-(D-ribitylimino)-5,6-dihydrouracil <=> 7,8-Didemethyl-8-hydroxy-5-deazariboflavin. 5-Amino-5-(4-hydroxybenzyl)-6-(D-ribitylimino)-5,6-dihydrouracil + S-Adenosyl-L-methionine <=> 7,8-Didemethyl-8-hydroxy-5-deazariboflavin + Ammonia + L-Methionine + 5'-Deoxyadenosine (R12162, EC 4.3.1.32). Catalysed by FO synthase: cofH.
Step 3: New starting compound: (2S)-2-Phospholactate <=> (2S)-Lactyl-2-diphospho-5'-guanosine. (2S)-2-Phospholactate + GTP <=> (2S)-Lactyl-2-diphospho-5'-guanosine + Diphosphate (R09397, EC 2.7.7.68). Catalysed by 2-phospho-L-lactate/phosphoenolpyruvate guanylyltransferase: cofC (GH723_06255).
Step 4: (2S)-Lactyl-2-diphospho-5'-guanosine + 7,8-Didemethyl-8-hydroxy-5-deazariboflavin <=> Coenzyme F420-0. 7,8-Didemethyl-8-hydroxy-5-deazariboflavin + (2S)-Lactyl-2-diphospho-5'-guanosine <=> Coenzyme F420-0 + GMP (R09398, EC 2.7.8.28). Catalysed by LPPG:FO 2-phospho-L-lactate transferase: GH723_12310.
Step 5: Coenzyme F420-0 <=> Coenzyme F420-1. Coenzyme F420-0 + GTP + L-Glutamate <=> Coenzyme F420-1 + GDP + Orthophosphate (R09399, EC 6.3.2.31). Catalysed by coenzyme F420-0:L-glutamate ligase / coenzyme F420-1:gamma-L-glutamate ligase: cofE (GH723_12315).
Step 6: Coenzyme F420-1 <=> Coenzyme F420. Coenzyme F420-1 + GTP + L-Glutamate <=> Coenzyme F420 + GDP + Orthophosphate (R09400, EC 6.3.2.34). Catalysed by coenzyme F420-0:L-glutamate ligase / coenzyme F420-1:gamma-L-glutamate ligase: cofE.

[Reaction sequence 50 (genes listed for only part of it)]
Step 1: Malonyl-[acyl-carrier protein] <=> Malonyl-[acp] methyl ester. Reaction R09543. No gene is listed for this step.
Step 2: Malonyl-[acp] methyl ester <=> 3-Ketoglutaryl-[acp] methyl ester. Malonyl-[acp] methyl ester + Malonyl-[acyl-carrier protein] <=> 3-Ketoglutaryl-[acp] methyl ester + CO2 + Acyl-carrier protein (R10115, EC 2.3.1.179). Catalysed by 3-oxoacyl-[acyl-carrier-protein] synthase II: GH723_10495.
Step 3: 3-Ketoglutaryl-[acp] methyl ester <=> 3-Hydroxyglutaryl-[acp] methyl ester. 3-Ketoglutaryl-[acp] methyl ester + NADPH + H+ <=> 3-Hydroxyglutaryl-[acp] methyl ester + NADP+ (R10116, EC 1.1.1.100). Catalysed by 3-oxoacyl-[acyl-carrier protein] reductase: GH723_04660, fabG, GH723_14385.
Step 4: 3-Hydroxyglutaryl-[acp] methyl ester <=> Enoylglutaryl-[acp] methyl ester. 3-Hydroxyglutaryl-[acp] methyl ester <=> Enoylglutaryl-[acp] methyl ester + H2O (R10117, EC 4.2.1.59). Catalysed by 3-hydroxyacyl-[acyl-carrier-protein] dehydratase: fabZ.
Step 5: Enoylglutaryl-[acp] methyl ester <=> Glutaryl-[acp] methyl ester. Reaction R10118. No gene is listed for this step.
Step 6: Glutaryl-[acp] methyl ester <=> 3-Ketopimeloyl-[acp] methyl ester. Glutaryl-[acp] methyl ester + Malonyl-[acyl-carrier protein] <=> 3-Ketopimeloyl-[acp] methyl ester + CO2 + Acyl-carrier protein (R10119, EC 2.3.1.179). Catalysed by 3-oxoacyl-[acyl-carrier-protein] synthase II: GH723_10495.
Step 7: 3-Ketopimeloyl-[acp] methyl ester <=> 3-Hydroxypimeloyl-[acp] methyl ester. 3-Ketopimeloyl-[acp] methyl ester + NADPH + H+ <=> 3-Hydroxypimeloyl-[acp] methyl ester + NADP+ (R10120, EC 1.1.1.100). Catalysed by 3-oxoacyl-[acyl-carrier protein] reductase: GH723_04660, fabG, GH723_14385.
Step 8: 3-Hydroxypimeloyl-[acp] methyl ester <=> Enoylpimeloyl-[acp] methyl ester. 3-Hydroxypimeloyl-[acp] methyl ester <=> Enoylpimeloyl-[acp] methyl ester + H2O (R10121, EC 4.2.1.59). Catalysed by 3-hydroxyacyl-[acyl-carrier-protein] dehydratase: fabZ.
Step 9: Enoylpimeloyl-[acp] methyl ester <=> Pimeloyl-[acyl-carrier protein] methyl ester. Reaction R10122. No gene is listed for this step.
Step 10: Pimeloyl-[acyl-carrier protein] methyl ester <=> Pimeloyl-[acyl-carrier protein]. Reaction R09725. No gene is listed for this step.

[Reaction sequence 51]
Step 1: UDP <=> dUDP. Reaction R02018 (GH723_07350), as in step 7 of reaction sequence 40.
Step 2: dUDP <=> dUTP. Reaction R02331 (GH723_11715), as in step 8 of reaction sequence 40.
Step 3: dUTP <=> dUMP. dUTP + H2O <=> dUMP + Diphosphate (R02100, EC 3.6.1.23). Catalysed by dUTP diphosphatase: GH723_00600.
Step 4: dUMP <=> dTMP. dUMP + 5,10-Methylenetetrahydrofolate <=> Dihydrofolate + dTMP (R02101, EC 2.1.1.45). Catalysed by thymidylate synthase: GH723_12035.
Step 5: dTMP <=> dTDP. ATP + dTMP <=> ADP + dTDP (R02094, EC 2.7.4.9). Catalysed by dTMP kinase: tmk (GH723_16165).
Step 6: dTDP <=> dTTP. ATP + dTDP <=> ADP + dTTP (R02093, EC 2.7.4.6). Catalysed by nucleoside-diphosphate kinase: GH723_11715.

[Reaction sequence 52 (genes listed for only part of it)]
Step 1: AMP <=> IMP. Reaction R00181. No gene is listed for this step.
Step 2: IMP <=> Inosine. IMP + H2O <=> Inosine + Orthophosphate (R01126, EC 3.1.3.5). Catalysed by 5'-nucleotidase / UDP-sugar diphosphatase: GH723_09935.
Step 3: From the substrate of step 1: AMP <=> Adenosine. AMP + H2O <=> Adenosine + Orthophosphate (R00183, EC 3.1.3.5). Catalysed by 5'-nucleotidase / UDP-sugar diphosphatase: GH723_09935.
Step 4: Adenosine <=> Inosine. Adenosine + H2O <=> Inosine + Ammonia (R01560, EC 3.5.4.4). Catalysed by adenosine deaminase: GH723_13595; purine-nucleoside/S-methyl-5'-thioadenosine phosphorylase / adenosine deaminase: pgeF (GH723_18240).
Step 5: Inosine <=> Hypoxanthine. Inosine + Orthophosphate <=> Hypoxanthine + alpha-D-Ribose 1-phosphate (R01863, EC 2.4.2.1). Catalysed by purine-nucleoside phosphorylase: GH723_13690; purine-nucleoside/S-methyl-5'-thioadenosine phosphorylase / adenosine deaminase: pgeF.
Step 6: Hypoxanthine <=> Xanthine. Hypoxanthine + NAD+ + H2O <=> Xanthine + NADH + H+ (R01768, EC 1.17.1.4). Catalysed by xanthine dehydrogenase small subunit: GH723_16330.
Step 7: Xanthine <=> Urate. Xanthine + NAD+ + H2O <=> Urate + NADH + H+ (R02103, EC 1.17.1.4). Catalysed by xanthine dehydrogenase small subunit: GH723_16330.

[Reaction sequence 53 (genes listed for only part of it)]
Step 1: D-Glucose 1-phosphate <=> ADP-glucose. ATP + D-Glucose 1-phosphate <=> Diphosphate + ADP-glucose (R00948, EC 2.7.7.27). Catalysed by glucose-1-phosphate adenylyltransferase: glgC (GH723_15125).
Step 2: ADP-glucose <=> Amylose. Reaction R02421. No gene is listed for this step.
Step 3: Amylose <=> Starch (R02110, EC 2.4.1.18). Catalysed by 1,4-alpha-glucan branching enzyme: glgB (GH723_15215).
Step 4: Starch <=> Maltodextrin. Starch + n H2O <=> (n+1) Maltodextrin (R11261, EC 3.2.1.68). Catalysed by isoamylase: glgX (GH723_15030), glgX (GH723_15190).
Step 5: Maltodextrin <=> 1-alpha-D-[(1->4)-alpha-D-Glucosyl](n-1)-alpha-D-glucopyranoside (R01824, EC 5.4.99.15). Catalysed by (1->4)-alpha-D-glucan 1-alpha-D-glucosylmutase: treY (GH723_15025).

This pathway is Metabolic pathways - Actinomarinicola tropica.
KEGG pathway atq01100
